Exchange and demand reactions in Streptomyces noursei
Subsystem of KBase model GCF_000695235.1, a genome-scale metabolic model of Streptomyces noursei. It holds 116 reactions.

Boundary reactions, extracellular space, leaves the system: Gly-Gln; ARSENOBETAINE; Amylotriose; BET; Gly-Cys; GABA; Cytosine; D-Mannitol; L-methionine R-oxide; Sulfoacetate; hexanesulfonate; Gly-Met; Taurine; Spermidine; Maltohexaose; L-Cysteate; gly-asp-L; Vitamin B12; N-Acetyl-D-glucosamine; Butyro-betaine; Fumarate; Gly-Phe; Ornithine; Thyminose; Glycerol-3-phosphate; Isethionate; Thiamin; D-Methionine; Sorbitol; Hg2+; Sucrose; Maltose; Nitrite; MOPS; Ala-His; Uracil; Ursin; Cys-Gly; L-Malate; L-Glutamine; Ala-Gln; L-Valine; Cd2+; Cbl; L-alanylglycine; Ala-Leu; BIOT; L-Methionine S-oxide; L-Glutamate; GLUM; L-Arabinose; Pb; L-Methionine; Allantoin; Arsenate; CO2; Succinate; Vitamin B12r; L-Arginine; Gly-Tyr; ala-L-asp-L; Gly-Leu; methanesulfonate; ala-L-glu-L; Nitrate; gly-glu-L; met-L-ala-L; L-Leucine; 4-Hydroxy-benzylalcohol; D-Ribose; Arsenite; gly-pro-L; Glycerol; PPi; Putrescine; TRHL; L-Inositol; L-Proline; ethanesulfonate; Glycine; Salicin; L-Isoleucine; Dulcose; D-Mannose; L-Lactate; XAN; 2-Oxoglutarate; HYXN; butanesulfonate; Urea; ala-L-Thr-L; crotonobetaine; Fe(III)dicitrate; gly-asn-L; Citrate; D-Fructose.
Boundary reactions, extracellular space, both ways: Ni2+; Ca2+; O2; H+; Sulfate; Mn2+; Cl-; fe3; K+; Co2+; Phosphate; Cu2+; Zn2+; Mg; D-Glucose; NH3; Na+; H2O.
Boundary reactions, cytosol, leaves the system: Biomass; S-Adenosyl-4-methylthio-2-oxobutanoate.